AGORA2 Pediococcus acidilactici MA18 5M: Aminosugar metabolism
Organism: Pediococcus acidilactici MA18 5M
16 reactions and 27 genes.
Reactions are grouped by the subsystem they have in other AGORA2 strains.

1. UDPglucosamine 4-epimerase
   UDP-glucosamine <=> UDP-galactosamine  (cytoplasm)
   Genes: KIW_RS03360 or KIW_RS07490

2. Phosphoacetylglucosamine Mutase, EC 5.4.2.3
   N-acetyl-D-glucosamine 6-phosphate(2-) <=> N-Acetyl-D-glucosamine 1-phosphate  (cytoplasm)
   Genes: WP_002830914.1 or KIW_RS00985

3. UDP-N-Acetylglucosamine Diphosphorylase, EC 2.7.7.23
   N-Acetyl-D-glucosamine 1-phosphate + H+ + UTP => Diphosphate + UDP-N-acetyl-alpha-D-glucosamine(2-)  (cytoplasm)
   Genes: 1080365.4.282_5_4.peg

4. UDP-N-acetylglucosamine 2-epimerase, EC 5.1.3.14
   UDP-N-acetyl-alpha-D-glucosamine(2-) <=> UDP-N-acetyl-D-mannosamine  (cytoplasm)
   Genes: WP_002832612.1 or KIW_RS09190

5. beta-1,4-N-acetylmannosaminyltransferase, EC 2.4.1.187
   UDP-N-acetyl-D-mannosamine + Undecaprenyl diphospho N-acetyl-glucosamine <=> N-Acetyl-beta-D-mannosaminyl-1,4-N-acetyl-D- glucosaminyldiphosphoundecaprenol + H+ + UDP  (cytoplasm)
   Genes: KIW_RS09170 or KIW_RS07750

6. UDP-N-acetyl-D-glucosamine 2-epimerase (Hydrolysis), EC 3.2.1.183, 5.1.3.14, 5.1.3.7
   H2O + UDP-N-acetyl-alpha-D-glucosamine(2-) <=> N-acetyl-D-mannosamine + H+ + UDP  (cytoplasm)
   Genes: KIW_RS09190 or WP_002832612.1

7. N-acetylneuraminate synthase, EC 2.5.1.56, 4.1.3.19
   N-acetyl-D-mannosamine + H2O + Phosphoenolpyruvate => N-acetylneuraminate + phosphate  (cytoplasm)
   Genes: metK [WP_002830669.1]

8. N-Acetylneuraminate lyase, EC 4.1.3.3
   N-acetylneuraminate => N-acetyl-D-mannosamine + Pyruvate  (cytoplasm)
   Genes: KIW_RS03170 or WP_004166875.1 or KIW_RS03170 or WP_004166875.1

9. N-Acetyl-D-Mannosamine Kinase, EC 2.7.1.60
   N-acetyl-D-mannosamine + ATP => N-acetyl-D-mannosamine 6-phosphate(2-) + ADP + H+  (cytoplasm)
   Genes: KIW_RS03240 or WP_002831279.1 or KIW_RS03155

10. N-Acetylneuraminate 9-Phosphate Pyruvate-Lyase (Pyruvate-Phosphorylating), EC 2.5.1.57
   N-acetyl-D-mannosamine 6-phosphate(2-) + H2O + Phosphoenolpyruvate => N-Acetylneuraminate 9-phosphate + phosphate  (cytoplasm)
   Genes: metK [WP_002830669.1]

11. N-acetylmannosamine 6-phosphate epimerase, EC 5.1.3.9
   N-acetyl-D-mannosamine 6-phosphate(2-) <=> N-acetyl-D-glucosamine 6-phosphate(2-)  (cytoplasm)
   Genes: KIW_RS03150 or WP_004166872.1

12. N-Acetylglucosamine-6-Phosphate Deacetylase, EC 3.5.1.25
   N-acetyl-D-glucosamine 6-phosphate(2-) + H2O => Acetate + D-Glucosamine 6-phosphate  (cytoplasm)
   Genes: WP_002832397.1 or WP_002832564.1 or KIW_RS07760 or KIW_RS08890

13. Glucosamine-6-Phosphate Deaminase, EC 3.5.99.6
   D-Glucosamine 6-phosphate + H2O => D-Fructose 6-phosphate + Ammonium  (cytoplasm)
   Genes: I6H64_RS07330 [WP_002830086.1] or KIW_RS01550

14. Glutamine-Fructose-6-Phosphate Transaminase, EC 2.6.1.16
   D-Fructose 6-phosphate + L-glutamine => D-Glucosamine 6-phosphate + L-glutamate  (cytoplasm)
   Genes: 1080365.4.163.peg or 1080365.4.468.peg

15. UDP-N-Acetylglucosamine 4-Epimerase, EC 5.1.3.7
   UDP-N-acetyl-alpha-D-glucosamine(2-) <=> UDP-N-acetyl-D-galactosamine(2-)  (cytoplasm)
   Genes: KIW_RS03360 or KIW_RS07490

16. UDP-N-acetylglucosamine 1-carboxyvinyltransferase (EC 2.5.1.7)
   Phosphoenolpyruvate + UDP-N-acetyl-alpha-D-glucosamine(2-) <=> phosphate + UDP-N-acetyl-3-O-(1-carboxyvinyl)-D-glucosamine  (cytoplasm)
   Genes: WP_002829724.1 or KIW_RS07970